A KEGG organism pathway
Organism: Halioglobus maricola (Prokaryotes > Bacteria > other Gammaproteobacteria > Halioglobus)
Projected from a reference pathway through KEGG orthologs, so not all of it need apply to this organism.

Reaction sequence 1:
(1) D-Fructose 6-phosphate => D-Glucosamine 6-phosphate. L-Glutamine + D-Fructose 6-phosphate <=> L-Glutamate + D-Glucosamine 6-phosphate (R00768, EC 2.6.1.16). Catalysed by glutamine---fructose-6-phosphate transaminase (isomerizing): glmS (EY643_19340).
(2) D-Glucosamine 6-phosphate => alpha-D-Glucosamine 1-phosphate. alpha-D-Glucosamine 1-phosphate <=> D-Glucosamine 6-phosphate (R02060, EC 5.4.2.10). Catalysed by phosphoglucosamine mutase: EY643_03525.
(3) alpha-D-Glucosamine 1-phosphate => N-Acetyl-alpha-D-glucosamine 1-phosphate. Acetyl-CoA + alpha-D-Glucosamine 1-phosphate <=> CoA + N-Acetyl-alpha-D-glucosamine 1-phosphate (R05332, EC 2.3.1.157). Catalysed by bifunctional UDP-N-acetylglucosamine pyrophosphorylase / glucosamine-1-phosphate N-acetyltransferase: glmU (EY643_19345).
(4) N-Acetyl-alpha-D-glucosamine 1-phosphate => UDP-N-acetyl-alpha-D-glucosamine. UTP + N-Acetyl-alpha-D-glucosamine 1-phosphate <=> Diphosphate + UDP-N-acetyl-alpha-D-glucosamine (R00416, EC 2.7.7.23). Catalysed by bifunctional UDP-N-acetylglucosamine pyrophosphorylase / glucosamine-1-phosphate N-acetyltransferase: glmU.
(5) UDP-N-acetyl-alpha-D-glucosamine => UDP-N-acetyl-3-(1-carboxyvinyl)-D-glucosamine. Phosphoenolpyruvate + UDP-N-acetyl-alpha-D-glucosamine <=> UDP-N-acetyl-3-(1-carboxyvinyl)-D-glucosamine + Orthophosphate (R00660, EC 2.5.1.7). Catalysed by UDP-N-acetylglucosamine 1-carboxyvinyltransferase: murA (EY643_04470), murA (EY643_16650).
(6) UDP-N-acetyl-3-(1-carboxyvinyl)-D-glucosamine => UDP-N-acetylmuramate. UDP-N-acetylmuramate + NAD+ <=> UDP-N-acetyl-3-(1-carboxyvinyl)-D-glucosamine + NADH + H+ (R03191, EC 1.3.1.98). Catalysed by UDP-N-acetylmuramate dehydrogenase: EY643_10885. Alternatively: UDP-N-acetylmuramate + NADP+ <=> UDP-N-acetyl-3-(1-carboxyvinyl)-D-glucosamine + NADPH + H+ (R03192, EC 1.3.1.98). Catalysed by UDP-N-acetylmuramate dehydrogenase: EY643_10885.

Reaction sequence 2:
(1) D-Ribulose 5-phosphate => D-Arabinose 5-phosphate. D-Arabinose 5-phosphate <=> D-Ribulose 5-phosphate (R01530, EC 5.3.1.13). Catalysed by arabinose-5-phosphate isomerase: EY643_04450.
(2) D-Arabinose 5-phosphate => 3-Deoxy-D-manno-octulosonate 8-phosphate. 3-Deoxy-D-manno-octulosonate 8-phosphate + Orthophosphate <=> Phosphoenolpyruvate + D-Arabinose 5-phosphate + H2O (R03254, EC 2.5.1.55). Catalysed by 2-dehydro-3-deoxyphosphooctonate aldolase (KDO 8-P synthase): kdsA (EY643_07580).
(3) 3-Deoxy-D-manno-octulosonate 8-phosphate => 3-Deoxy-D-manno-octulosonate. 3-Deoxy-D-manno-octulosonate 8-phosphate + H2O <=> 3-Deoxy-D-manno-octulosonate + Orthophosphate (R03350, EC 3.1.3.45). Catalysed by 3-deoxy-D-manno-octulosonate 8-phosphate phosphatase (KDO 8-P phosphatase): EY643_04445.
(4) 3-Deoxy-D-manno-octulosonate => CMP-3-deoxy-D-manno-octulosonate. CTP + 3-Deoxy-D-manno-octulosonate <=> Diphosphate + CMP-3-deoxy-D-manno-octulosonate (R03351, EC 2.7.7.38). Catalysed by 3-deoxy-manno-octulosonate cytidylyltransferase (CMP-KDO synthetase): EY643_10895.

Reaction sequence 3:
(1) D-Glucose 1-phosphate => dTDP-glucose. dTTP + D-Glucose 1-phosphate <=> Diphosphate + dTDP-glucose (R02328, EC 2.7.7.24). Catalysed by glucose-1-phosphate thymidylyltransferase: rfbA (EY643_00355).
(2) dTDP-glucose => dTDP-4-oxo-6-deoxy-D-glucose. dTDP-glucose <=> dTDP-4-oxo-6-deoxy-D-glucose + H2O (R06513, EC 4.2.1.46). Catalysed by dTDP-glucose 4,6-dehydratase: rfbB (EY643_00345).
(3) dTDP-4-oxo-6-deoxy-D-glucose <=> dTDP-4-dehydro-beta-L-rhamnose (R06514, EC 5.1.3.13). Catalysed by dTDP-4-dehydrorhamnose 3,5-epimerase: rfbC (EY643_00350), EY643_00975.
(4) dTDP-4-dehydro-beta-L-rhamnose => dTDP-L-rhamnose. dTDP-L-rhamnose + NADP+ <=> dTDP-4-dehydro-beta-L-rhamnose + NADPH + H+ (R02777, EC 1.1.1.133). Catalysed by dTDP-4-dehydrorhamnose reductase: rfbD (EY643_00340), EY643_15770.

Reaction sequence 4:
(1) 1,6-Anhydro-N-acetyl-beta-muramate => N-Acetylmuramic acid 6-phosphate. ATP + 1,6-Anhydro-N-acetyl-beta-muramate + H2O <=> ADP + N-Acetylmuramic acid 6-phosphate (R12755, EC 2.7.1.170). Catalysed by anhydro-N-acetylmuramic acid kinase: EY643_01970.
(2) N-Acetylmuramic acid 6-phosphate => N-Acetylmuramate. N-Acetylmuramic acid 6-phosphate + H2O <=> N-Acetylmuramate + Orthophosphate (R11785, EC 3.1.3.105). Catalysed by N-acetyl-D-muramate 6-phosphate phosphatase: EY643_06480.
(3) N-Acetylmuramate => N-Acetylmuramic acid alpha-1-phosphate. N-Acetylmuramate + ATP <=> N-Acetylmuramic acid alpha-1-phosphate + ADP (R11024, EC 2.7.1.221). Catalysed by N-acetylmuramate 1-kinase: EY643_01775.
(4) N-Acetylmuramic acid alpha-1-phosphate => UDP-N-acetylmuramate. N-Acetylmuramic acid alpha-1-phosphate + UTP <=> UDP-N-acetylmuramate + Diphosphate (R11025, EC 2.7.7.99). Catalysed by N-acetyl-alpha-D-muramate 1-phosphate uridylyltransferase: EY643_01780.

Reaction sequence 5:
(1) alpha-D-Glucose => alpha-D-Glucose 6-phosphate. ATP + alpha-D-Glucose <=> ADP + alpha-D-Glucose 6-phosphate (R01786, EC 2.7.1.2). Catalysed by glucokinase: glk (EY643_18380).
(2) alpha-D-Glucose 6-phosphate => D-Glucose 1-phosphate. D-Glucose 1-phosphate <=> alpha-D-Glucose 6-phosphate (R00959, EC 5.4.2.2). Catalysed by phosphomannomutase / phosphoglucomutase: EY643_19190.
(3) D-Glucose 1-phosphate => UDP-glucose. UTP + D-Glucose 1-phosphate <=> Diphosphate + UDP-glucose (R00289, EC 2.7.7.9). Catalysed by UTP--glucose-1-phosphate uridylyltransferase: galU (EY643_16430).

Reaction sequence 6:
(1) alpha-D-Galactose => alpha-D-Galactose 1-phosphate. ATP + alpha-D-Galactose <=> ADP + alpha-D-Galactose 1-phosphate (R01092, EC 2.7.1.6). Catalysed by galactokinase: EY643_07165.
(2) alpha-D-Galactose 1-phosphate => UDP-alpha-D-galactose. UDP-glucose + alpha-D-Galactose 1-phosphate <=> D-Glucose 1-phosphate + UDP-alpha-D-galactose (R00955, EC 2.7.7.12). Catalysed by UDPglucose--hexose-1-phosphate uridylyltransferase: EY643_07170.

Reaction sequence 7:
(1) GDP-mannose => GDP-4-dehydro-6-deoxy-D-mannose. GDP-mannose <=> GDP-4-dehydro-6-deoxy-D-mannose + H2O (R00888, EC 4.2.1.47). Catalysed by GDPmannose 4,6-dehydratase: gmd (EY643_02615).
(2) GDP-4-dehydro-6-deoxy-D-mannose => GDP-L-fucose. GDP-L-fucose + NADP+ <=> GDP-4-dehydro-6-deoxy-D-mannose + NADPH + H+ (R05692, EC 1.1.1.271). Catalysed by GDP-L-fucose synthase: EY643_02620.

Reaction sequence 8:
(1) UDP-glucose => UDP-glucuronate. UDP-glucose + H2O + 2 NAD+ <=> UDP-glucuronate + 2 NADH + 2 H+ (R00286, EC 1.1.1.22). Catalysed by UDPglucose 6-dehydrogenase: EY643_06030.
(2) UDP-glucuronate <=> UDP-D-galacturonate (R01385, EC 5.1.3.6). Catalysed by UDP-glucuronate 4-epimerase: EY643_02625.

Reaction sequence 9:
(1) UDP-N-acetyl-alpha-D-glucosamine <=> UDP-N-acetyl-D-mannosamine (R00420, EC 5.1.3.14). Catalysed by UDP-N-acetylglucosamine 2-epimerase (non-hydrolysing): EY643_02550.
(2) UDP-N-acetyl-D-mannosamine => UDP-N-acetyl-D-mannosaminouronate. UDP-N-acetyl-D-mannosamine + 2 NAD+ + H2O <=> UDP-N-acetyl-D-mannosaminouronate + 2 NADH + 2 H+ (R03317, EC 1.1.1.336). Catalysed by UDP-N-acetyl-D-mannosaminuronic acid dehydrogenase: EY643_02545.

Reaction sequence 10:
(1) UDP-glucose <=> UDP-alpha-D-galactose (R00291, EC 5.1.3.2). Catalysed by UDP-glucose 4-epimerase: galE (EY643_02630).
(2) UDP-alpha-D-galactose <=> UDP-alpha-D-galactofuranose (R00505, EC 5.4.99.9). Catalysed by UDP-galactopyranose mutase: glf (EY643_01680).

Reaction sequence 11 (genes listed for only part of it):
(1) Sedoheptulose 7-phosphate <=> D-glycero-beta-D-manno-Heptose 7-phosphate (R05645, EC 5.3.1.28). Catalysed by D-sedoheptulose 7-phosphate isomerase: EY643_04540.
(2) D-glycero-beta-D-manno-Heptose 7-phosphate => D-glycero-beta-D-manno-Heptose 1,7-bisphosphate. ATP + D-glycero-beta-D-manno-Heptose 7-phosphate <=> ADP + D-glycero-beta-D-manno-Heptose 1,7-bisphosphate (R05646, EC 2.7.1.167). Catalysed by D-beta-D-heptose 7-phosphate kinase / D-beta-D-heptose 1-phosphate adenosyltransferase: hldE (EY643_00380).
(3) D-glycero-beta-D-manno-Heptose 1,7-bisphosphate => D-glycero-beta-D-manno-Heptose 1-phosphate. D-glycero-beta-D-manno-Heptose 1,7-bisphosphate + H2O <=> D-glycero-beta-D-manno-Heptose 1-phosphate + Orthophosphate (R05647, EC 3.1.3.82). Catalysed by D-glycero-D-manno-heptose 1,7-bisphosphate phosphatase: gmhB (EY643_00045).
(4) D-glycero-beta-D-manno-Heptose 1-phosphate => ADP-D-glycero-beta-D-manno-heptose. ATP + D-glycero-beta-D-manno-Heptose 1-phosphate <=> Diphosphate + ADP-D-glycero-beta-D-manno-heptose (R05644, EC 2.7.7.70). Catalysed by D-beta-D-heptose 7-phosphate kinase / D-beta-D-heptose 1-phosphate adenosyltransferase: hldE.
(5) ADP-D-glycero-beta-D-manno-heptose => ADP-L-glycero-beta-D-manno-heptose. Reaction R05176. No gene is listed for this step.

Reaction sequence 12 (genes listed for only part of it):
(1) Sedoheptulose 7-phosphate <=> D-glycero-alpha-D-manno-Heptose 7-phosphate (R09769, EC 5.3.1.28). Catalysed by D-sedoheptulose 7-phosphate isomerase: EY643_04540.
(2) D-glycero-alpha-D-manno-Heptose 7-phosphate => D-glycero-alpha-D-manno-Heptose 1,7-bisphosphate. Reaction R09770. No gene is listed for this step.
(3) D-glycero-alpha-D-manno-Heptose 1,7-bisphosphate => D-glycero-alpha-D-manno-Heptose 1-phosphate. D-glycero-alpha-D-manno-Heptose 1,7-bisphosphate + H2O <=> D-glycero-alpha-D-manno-Heptose 1-phosphate + Orthophosphate (R09771, EC 3.1.3.83). Catalysed by D-glycero-D-manno-heptose 1,7-bisphosphate phosphatase: gmhB.
(4) D-glycero-alpha-D-manno-Heptose 1-phosphate => GDP-D-glycero-alpha-D-manno-heptose. Reaction R09772. No gene is listed for this step.

Reaction sequence 13 (genes listed for only part of it):
(1) UDP-N-acetyl-alpha-D-glucosamine => UDP-N-acetyl-2-amino-2-deoxy-D-glucuronate. UDP-N-acetyl-alpha-D-glucosamine + 2 NAD+ + H2O <=> UDP-N-acetyl-2-amino-2-deoxy-D-glucuronate + 2 NADH + 2 H+ (R00421, EC 1.1.1.136). Catalysed by UDP-N-acetyl-D-glucosamine/UDP-N-acetyl-D-galactosamine dehydrogenase: tviB (EY643_02555), EY643_07245.
(2) UDP-N-acetyl-2-amino-2-deoxy-D-glucuronate <=> UDP-N-acetyl-D-galactosaminuronic acid. Reaction R08706. No gene is listed for this step.
(3) From the substrate of step 1: UDP-N-acetyl-alpha-D-glucosamine <=> UDP-N-acetyl-D-galactosamine. Reaction R00418. No gene is listed for this step.
(4) UDP-N-acetyl-D-galactosamine => UDP-N-acetyl-D-galactosaminuronic acid. UDP-N-acetyl-D-galactosamine + 2 NAD+ + H2O <=> UDP-N-acetyl-D-galactosaminuronic acid + 2 NADH + 2 H+ (R06894, EC 1.1.1.-). Catalysed by UDP-N-acetyl-D-glucosamine/UDP-N-acetyl-D-galactosamine dehydrogenase: tviB, EY643_07245.

Further reactions:
* UDP-N-acetyl-alpha-D-glucosamine => UDP-2-acetamido-4-dehydro-2,6-dideoxyglucose. UDP-N-acetyl-alpha-D-glucosamine <=> UDP-2-acetamido-4-dehydro-2,6-dideoxyglucose + H2O (R10266, EC 4.2.1.135). Catalysed by UDP-N-acetylglucosamine 4,6-dehydratase: EY643_06565.
* D-Glucose 1-phosphate => CDP-glucose. CTP + D-Glucose 1-phosphate <=> Diphosphate + CDP-glucose (R00956, EC 2.7.7.33). Catalysed by glucose-1-phosphate cytidylyltransferase: rfbF (EY643_19385).
* D-Mannose 6-phosphate <=> D-Mannose 1-phosphate (R01818, EC 5.4.2.8). Catalysed by phosphomannomutase: EY643_16425; phosphomannomutase / phosphoglucomutase: EY643_19190.
* UDP-glucuronate => UDP-D-xylose. UDP-glucuronate <=> UDP-D-xylose + CO2 (R01384, EC 4.1.1.35). Catalysed by UDP-glucuronate decarboxylase: EY643_11650.
* alpha-D-Glucose 6-phosphate <=> D-Fructose 6-phosphate (R13199, EC 5.3.1.9). Catalysed by glucose-6-phosphate isomerase: EY643_16420.
* UDP-L-arabinose <=> UDP-L-arabinofuranose (R09009, EC 5.4.99.9). Catalysed by UDP-galactopyranose mutase: glf.
* N-Acetyl-D-glucosamine => N-Acetyl-alpha-D-glucosamine 1-phosphate. N-Acetyl-D-glucosamine + ATP <=> N-Acetyl-alpha-D-glucosamine 1-phosphate + ADP (R08968, EC 2.7.1.162, 2.7.1.-). Catalysed by N-acetylmuramate 1-kinase: EY643_01775.

This pathway is Biosynthesis of nucleotide sugars - Halioglobus maricola.
KEGG pathway halc01250
Class: Pathway map

Modules complete in this genome:
* CMP-KDO biosynthesis, ribulose-5P => CMP-KDO (M00063)
* UDP-Glc biosynthesis, Glc => UDP-Glc (M00549)
* UDP-Gal biosynthesis, Gal => UDP-Gal (M00554)
* dTDP-L-Rha biosynthesis, Glc-1P => dTDP-L-Rha (M00793)
* UDP-GlcNAc biosynthesis, prokaryotes, Fru-6P => UDP-GlcNAc (M00909)
* UDP-MurNAc biosynthesis, Fru-6P => UDP-MurNAc (M00995)
* GDP-L-Fuc biosynthesis, GDP-Man => GDP-L-Fuc (M01016)
* UDP-GlcA/GalA biosynthesis, UDP-Glc => UDP-GlcA => UDP-GalA (M00999)
* UDP-ManNAcA biosynthesis, UDP-GlcNAc => UDP-ManNAcA (M01014)
* UDP-MurNAc biosynthesis, anhMurNAc => UDP-MurNAc (M00996)
* UDP-Galf biosynthesis, UDP-Glc => UDP-Galf (M01004)
